iQY1018 (faepimnipa/GEMs_bacteria): D-galacturonate degradation II
Organism: an organism or community that the file does not name
3 reactions.
The model file names no subsystems; reactions are grouped by the subsystem or pathway that their identifiers have in BiGG, VMH, KEGG or MetaCyc, so a group may be only a fragment of its pathway.

1. R10841
   NAD + galacturonate → NADH + H+ + (2S,3R,4S,5R)-3,4,5-trihydroxy-6-oxotetrahydro-2H-pyran-2-carboxylate  (cytosol)

2. R10846, EC 5.4.1.4
   (2S,3R,4S,5R)-3,4,5-trihydroxy-6-oxotetrahydro-2H-pyran-2-carboxylate ⇌ 1,4-galactarolactone  (cytosol)

3. galactarolactone cycloisomerase
   1,4-galactarolactone → 5-Dehydro-4-deoxy-D-glucarate + H+  (cytosol)